# Biosynthesis of cofactors - Bermanella marisrubri (part 1 of 2)
KEGG pathway bmar01240
Organism: Bermanella marisrubri (Prokaryotes > Bacteria > other Gammaproteobacteria > Bermanella)
The steps and any description are KEGG's general ones. This genome's genes are matched to them by orthology.
Only part of this genome's gene assignments is listed here.
Class: Pathway map

[Heme biosynthesis, plants and bacteria, glutamate => heme (module M00121, complete in this genome)]
Step 1: L-Glutamate => L-Glutamyl-tRNA(Glu). tRNA(Glu) + L-Glutamate + ATP <=> L-Glutamyl-tRNA(Glu) + Diphosphate + AMP (R05578, EC 6.1.1.17). Catalysed by glutamyl-tRNA synthetase: HF888_08420.
Step 2: L-Glutamyl-tRNA(Glu) => (S)-4-Amino-5-oxopentanoate. L-Glutamyl-tRNA(Glu) + NADPH + H+ <=> (S)-4-Amino-5-oxopentanoate + tRNA(Glu) + NADP+ (R04109, EC 1.2.1.70). Catalysed by glutamyl-tRNA reductase: HF888_02535.
Step 3: (S)-4-Amino-5-oxopentanoate => 5-Aminolevulinate. 5-Aminolevulinate <=> (S)-4-Amino-5-oxopentanoate (R02272, EC 5.4.3.8). Catalysed by glutamate-1-semialdehyde 2,1-aminomutase: hemL (HF888_02015).
Step 4: 5-Aminolevulinate => Porphobilinogen. 2 5-Aminolevulinate <=> Porphobilinogen + 2 H2O (R00036, EC 4.2.1.24). Catalysed by porphobilinogen synthase: hemB (HF888_15920).
Step 5: Porphobilinogen => Hydroxymethylbilane. 4 Porphobilinogen + H2O <=> Hydroxymethylbilane + 4 Ammonia (R00084, EC 2.5.1.61). Catalysed by hydroxymethylbilane synthase: hemC (HF888_15865).
Step 6: Hydroxymethylbilane => Uroporphyrinogen III. Hydroxymethylbilane <=> Uroporphyrinogen III + H2O (R03165, EC 4.2.1.75). Catalysed by uroporphyrinogen-III synthase: HF888_15870.
Step 7: Uroporphyrinogen III => Coproporphyrinogen III. Uroporphyrinogen III <=> Coproporphyrinogen III + 4 CO2 (R03197, EC 4.1.1.37). Catalysed by uroporphyrinogen decarboxylase: hemE (HF888_15250).
Step 8: Coproporphyrinogen III => Protoporphyrinogen IX. Coproporphyrinogen III + Oxygen <=> Protoporphyrinogen IX + 2 CO2 + 2 H2O (R03220, EC 1.3.3.3). Catalysed by coproporphyrinogen III oxidase: hemF (HF888_00395). Alternatively: Coproporphyrinogen III + 2 S-Adenosyl-L-methionine <=> Protoporphyrinogen IX + 2 CO2 + 2 L-Methionine + 2 5'-Deoxyadenosine (R06895, EC 1.3.98.3). Catalysed by oxygen-independent coproporphyrinogen III oxidase: hemN (HF888_11150).
Step 9: Protoporphyrinogen IX => Protoporphyrin. Protoporphyrinogen IX + 3 Acceptor <=> Protoporphyrin + 3 Reduced acceptor (R12605, EC 1.3.99.-). Catalysed by protoporphyrinogen IX oxidase: hemJ (HF888_02020).
Step 10: Protoporphyrin => Heme. Protoporphyrin + Fe2+ <=> Heme + 2 H+ (R00310, EC 4.98.1.1). Catalysed by protoporphyrin/coproporphyrin ferrochelatase: hemH (HF888_13850).

[Pimeloyl-ACP biosynthesis, BioC-BioH pathway, malonyl-ACP => pimeloyl-ACP (module M00572, complete in this genome)]
Step 1: Malonyl-[acyl-carrier protein] => Malonyl-[acp] methyl ester. S-Adenosyl-L-methionine + Malonyl-[acyl-carrier protein] <=> S-Adenosyl-L-homocysteine + Malonyl-[acp] methyl ester (R09543, EC 2.1.1.197). Catalysed by malonyl-CoA O-methyltransferase: bioC (HF888_12700).
Step 2: Malonyl-[acp] methyl ester => 3-Ketoglutaryl-[acp] methyl ester. Malonyl-[acp] methyl ester + Malonyl-[acyl-carrier protein] <=> 3-Ketoglutaryl-[acp] methyl ester + CO2 + Acyl-carrier protein (R10115, EC 2.3.1.179, 2.3.1.41). Catalysed by 3-oxoacyl-[acyl-carrier-protein] synthase I: HF888_09695; 3-oxoacyl-[acyl-carrier-protein] synthase II: fabF (HF888_07540).
Step 3: 3-Ketoglutaryl-[acp] methyl ester => 3-Hydroxyglutaryl-[acp] methyl ester. 3-Ketoglutaryl-[acp] methyl ester + NADPH + H+ <=> 3-Hydroxyglutaryl-[acp] methyl ester + NADP+ (R10116, EC 1.1.1.100). Catalysed by 3-oxoacyl-[acyl-carrier protein] reductase: HF888_04295, fabG (HF888_07530), HF888_11265, HF888_13435.
Step 4: 3-Hydroxyglutaryl-[acp] methyl ester => Enoylglutaryl-[acp] methyl ester. 3-Hydroxyglutaryl-[acp] methyl ester <=> Enoylglutaryl-[acp] methyl ester + H2O (R10117, EC 4.2.1.59). Catalysed by 3-hydroxyacyl-[acyl-carrier-protein] dehydratase: fabZ (HF888_05135), HF888_13430.
Step 5: Enoylglutaryl-[acp] methyl ester => Glutaryl-[acp] methyl ester. Enoylglutaryl-[acp] methyl ester + NADPH + H+ <=> Glutaryl-[acp] methyl ester + NADP+ (R10118, EC 1.3.1.10). Catalysed by enoyl-[acyl-carrier protein] reductase I: HF888_08370.
Step 6: Glutaryl-[acp] methyl ester => 3-Ketopimeloyl-[acp] methyl ester. Glutaryl-[acp] methyl ester + Malonyl-[acyl-carrier protein] <=> 3-Ketopimeloyl-[acp] methyl ester + CO2 + Acyl-carrier protein (R10119, EC 2.3.1.179, 2.3.1.41). Catalysed by 3-oxoacyl-[acyl-carrier-protein] synthase I: HF888_09695; 3-oxoacyl-[acyl-carrier-protein] synthase II: fabF.
Step 7: 3-Ketopimeloyl-[acp] methyl ester => 3-Hydroxypimeloyl-[acp] methyl ester. 3-Ketopimeloyl-[acp] methyl ester + NADPH + H+ <=> 3-Hydroxypimeloyl-[acp] methyl ester + NADP+ (R10120, EC 1.1.1.100). Catalysed by 3-oxoacyl-[acyl-carrier protein] reductase: HF888_04295, fabG, HF888_11265, HF888_13435.
Step 8: 3-Hydroxypimeloyl-[acp] methyl ester => Enoylpimeloyl-[acp] methyl ester. 3-Hydroxypimeloyl-[acp] methyl ester <=> Enoylpimeloyl-[acp] methyl ester + H2O (R10121, EC 4.2.1.59). Catalysed by 3-hydroxyacyl-[acyl-carrier-protein] dehydratase: fabZ, HF888_13430.
Step 9: Enoylpimeloyl-[acp] methyl ester => Pimeloyl-[acyl-carrier protein] methyl ester. Enoylpimeloyl-[acp] methyl ester + NADPH + H+ <=> Pimeloyl-[acyl-carrier protein] methyl ester + NADP+ (R10122, EC 1.3.1.10). Catalysed by enoyl-[acyl-carrier protein] reductase I: HF888_08370.
Step 10: Pimeloyl-[acyl-carrier protein] methyl ester => Pimeloyl-[acyl-carrier protein]. Pimeloyl-[acyl-carrier protein] methyl ester + H2O <=> Pimeloyl-[acyl-carrier protein] + Methanol (R09725, EC 3.1.1.85). Catalysed by pimeloyl-[acyl-carrier protein] methyl ester esterase: HF888_12705.

[Riboflavin biosynthesis, plants and bacteria, GTP => riboflavin/FMN/FAD (module M00125, complete in this genome)]
Step 1: GTP => 2,5-Diamino-6-(5-phospho-D-ribosylamino)pyrimidin-4(3H)-one. GTP + 4 H2O <=> Formate + 2,5-Diamino-6-(5-phospho-D-ribosylamino)pyrimidin-4(3H)-one + 2 Orthophosphate (R00425, EC 3.5.4.25). Catalysed by 3,4-dihydroxy 2-butanone 4-phosphate synthase / GTP cyclohydrolase II: HF888_15020.
Step 2: 2,5-Diamino-6-(5-phospho-D-ribosylamino)pyrimidin-4(3H)-one => 5-Amino-6-(5'-phosphoribosylamino)uracil. 2,5-Diamino-6-(5-phospho-D-ribosylamino)pyrimidin-4(3H)-one + H2O <=> 5-Amino-6-(5'-phosphoribosylamino)uracil + Ammonia (R03459, EC 3.5.4.26). Catalysed by diaminohydroxyphosphoribosylaminopyrimidine deaminase / 5-amino-6-(5-phosphoribosylamino)uracil reductase: ribD (HF888_15030).
Step 3: 5-Amino-6-(5'-phosphoribosylamino)uracil => 5-Amino-6-(5'-phospho-D-ribitylamino)uracil. 5-Amino-6-(5'-phospho-D-ribitylamino)uracil + NADP+ <=> 5-Amino-6-(5'-phosphoribosylamino)uracil + NADPH + H+ (R03458, EC 1.1.1.193). Catalysed by diaminohydroxyphosphoribosylaminopyrimidine deaminase / 5-amino-6-(5-phosphoribosylamino)uracil reductase: ribD.
Step 4: 5-Amino-6-(5'-phospho-D-ribitylamino)uracil => 5-Amino-6-(1-D-ribitylamino)uracil. 5-Amino-6-(5'-phospho-D-ribitylamino)uracil + H2O <=> 5-Amino-6-(1-D-ribitylamino)uracil + Orthophosphate (R07280, EC 3.1.3.104). Catalysed by FMN hydrolase / 5-amino-6-(5-phospho-D-ribitylamino)uracil phosphatase: HF888_00665.
Step 5: New starting compound: D-Ribulose 5-phosphate => L-3,4-Dihydroxybutan-2-one 4-phosphate. D-Ribulose 5-phosphate <=> L-3,4-Dihydroxybutan-2-one 4-phosphate + Formate (R07281, EC 4.1.99.12). Catalysed by 3,4-dihydroxy 2-butanone 4-phosphate synthase / GTP cyclohydrolase II: HF888_15020.
Step 6: 5-Amino-6-(1-D-ribitylamino)uracil + L-3,4-Dihydroxybutan-2-one 4-phosphate => 6,7-Dimethyl-8-(D-ribityl)lumazine. 5-Amino-6-(1-D-ribitylamino)uracil + L-3,4-Dihydroxybutan-2-one 4-phosphate <=> 6,7-Dimethyl-8-(D-ribityl)lumazine + 2 H2O + Orthophosphate (R04457, EC 2.5.1.78). Catalysed by 6,7-dimethyl-8-ribityllumazine synthase: ribE (HF888_15015).
Step 7: 6,7-Dimethyl-8-(D-ribityl)lumazine => Riboflavin. 2 6,7-Dimethyl-8-(D-ribityl)lumazine <=> Riboflavin + 5-Amino-6-(1-D-ribitylamino)uracil (R00066, EC 2.5.1.9). Catalysed by riboflavin synthase: HF888_05170, HF888_15025.
Step 8: Riboflavin => FMN. ATP + Riboflavin <=> ADP + FMN (R00549, EC 2.7.1.26). Catalysed by riboflavin kinase / FMN adenylyltransferase: ribF (HF888_03480).
Step 9: FMN => FAD. ATP + FMN <=> Diphosphate + FAD (R00161, EC 2.7.7.2). Catalysed by riboflavin kinase / FMN adenylyltransferase: ribF.

[Ubiquinone biosynthesis, prokaryotes, chorismate (+ polyprenyl-PP) => ubiquinol (module M00117, complete in this genome)]
Step 1: Chorismate <=> 4-Hydroxybenzoate. 4-Hydroxybenzoate + Pyruvate <=> Chorismate (R01302, EC 4.1.3.40). Catalysed by chorismate lyase: HF888_00535.
Step 2: 4-Hydroxybenzoate + all-trans-Polyprenyl diphosphate => 4-Hydroxy-3-polyprenylbenzoate. all-trans-Polyprenyl diphosphate + 4-Hydroxybenzoate <=> 4-Hydroxy-3-polyprenylbenzoate + Diphosphate (R05000, EC 2.5.1.39). Catalysed by 4-hydroxybenzoate polyprenyltransferase: ubiA (HF888_00530).
Step 3: 4-Hydroxy-3-polyprenylbenzoate => 2-Polyprenylphenol. 2-Polyprenylphenol + CO2 <=> 4-Hydroxy-3-polyprenylbenzoate (R04985, EC 4.1.1.98). Catalysed by 4-hydroxy-3-polyprenylbenzoate decarboxylase: ubiD (HF888_01260); flavin prenyltransferase: HF888_03010.
Step 4: 2-Polyprenylphenol => 2-Polyprenyl-6-hydroxyphenol. 2-Polyprenylphenol + NADPH + H+ + Oxygen <=> 2-Polyprenyl-6-hydroxyphenol + NADP+ + H2O (R08768, EC 1.14.13.240). Catalysed by 2-polyprenylphenol 6-hydroxylase: HF888_15730.
Step 5: 2-Polyprenyl-6-hydroxyphenol => 2-Polyprenyl-6-methoxyphenol. 2-Polyprenyl-6-hydroxyphenol + S-Adenosyl-L-methionine <=> 2-Polyprenyl-6-methoxyphenol + S-Adenosyl-L-homocysteine (R08769, EC 2.1.1.222). Catalysed by 2-polyprenyl-6-hydroxyphenyl methylase / 3-demethylubiquinone-9 3-methyltransferase: ubiG (HF888_06460).
Step 6: 2-Polyprenyl-6-methoxyphenol => 2-Methoxy-6-all-trans-polyprenyl-1,4-benzoquinol. 2-Polyprenyl-6-methoxyphenol + Oxygen <=> 2-Methoxy-6-all-trans-polyprenyl-1,4-benzoquinol + H2O (R12658, EC 1.14.13.-). Catalysed by 2-octaprenyl-6-methoxyphenol hydroxylase: ubiH (HF888_15735).
Step 7: 2-Methoxy-6-all-trans-polyprenyl-1,4-benzoquinol => 5-Methoxy-2-methyl-3-(all-trans-polyprenyl)benzene-1,4-diol. S-Adenosyl-L-methionine + 2-Methoxy-6-all-trans-polyprenyl-1,4-benzoquinol <=> S-Adenosyl-L-homocysteine + 5-Methoxy-2-methyl-3-(all-trans-polyprenyl)benzene-1,4-diol (R09737, EC 2.1.1.201). Catalysed by demethylmenaquinone methyltransferase / 2-methoxy-6-polyprenyl-1,4-benzoquinol methylase: ubiE (HF888_14955).
Step 8: 5-Methoxy-2-methyl-3-(all-trans-polyprenyl)benzene-1,4-diol => 3-Demethylubiquinol. 5-Methoxy-2-methyl-3-(all-trans-polyprenyl)benzene-1,4-diol + Reduced acceptor + Oxygen <=> 3-Demethylubiquinol + Acceptor + H2O (R12067, EC 1.14.99.60). Catalysed by 3-demethoxyubiquinol 3-hydroxylase: coq7 (HF888_02610).
Step 9: 3-Demethylubiquinol => Ubiquinol. S-Adenosyl-L-methionine + 3-Demethylubiquinol <=> S-Adenosyl-L-homocysteine + Ubiquinol (R12657, EC 2.1.1.64). Catalysed by 2-polyprenyl-6-hydroxyphenyl methylase / 3-demethylubiquinone-9 3-methyltransferase: ubiG.

[Siroheme biosynthesis, glutamyl-tRNA => siroheme (module M00846, complete in this genome)]
Step 1: L-Glutamyl-tRNA(Glu) => (S)-4-Amino-5-oxopentanoate. Reaction R04109 (HF888_02535), as in step 2 of module M00121.
Step 2: (S)-4-Amino-5-oxopentanoate => 5-Aminolevulinate. Reaction R02272 (hemL), as in step 3 of module M00121.
Step 3: 5-Aminolevulinate => Porphobilinogen. Reaction R00036 (hemB), as in step 4 of module M00121.
Step 4: Porphobilinogen => Hydroxymethylbilane. Reaction R00084 (hemC), as in step 5 of module M00121.
Step 5: Hydroxymethylbilane => Uroporphyrinogen III. Reaction R03165 (HF888_15870), as in step 6 of module M00121.
Step 6: Uroporphyrinogen III => Precorrin 2. 2 S-Adenosyl-L-methionine + Uroporphyrinogen III <=> 2 S-Adenosyl-L-homocysteine + Precorrin 2 (R03194, EC 2.1.1.107). Catalysed by uroporphyrin-III C-methyltransferase / precorrin-2 dehydrogenase / sirohydrochlorin ferrochelatase: cobA (HF888_07920); uroporphyrin-III C-methyltransferase: HF888_15875.
Step 7: Precorrin 2 => Sirohydrochlorin. Precorrin 2 + NAD+ <=> Sirohydrochlorin + NADH + H+ (R03947, EC 1.3.1.76). Catalysed by uroporphyrin-III C-methyltransferase / precorrin-2 dehydrogenase / sirohydrochlorin ferrochelatase: cobA.
Step 8: Sirohydrochlorin => Siroheme. Siroheme + 2 H+ <=> Fe2+ + Sirohydrochlorin (R02864, EC 4.99.1.4). Catalysed by uroporphyrin-III C-methyltransferase / precorrin-2 dehydrogenase / sirohydrochlorin ferrochelatase: cobA.

[Pyridoxal phosphate biosynthesis, erythrose-4P => pyridoxal-P (module M00124, complete in this genome)]
Step 1: D-Erythrose 4-phosphate <=> 4-Phospho-D-erythronate. D-Erythrose 4-phosphate + NAD+ + H2O <=> 4-Phospho-D-erythronate + NADH + H+ (R01825, EC 1.2.1.72). Catalysed by D-erythrose 4-phosphate dehydrogenase: gap (HF888_15830).
Step 2: 4-Phospho-D-erythronate <=> 2-Oxo-3-hydroxy-4-phosphobutanoate. 4-Phospho-D-erythronate + NAD+ <=> 2-Oxo-3-hydroxy-4-phosphobutanoate + NADH + H+ (R04210, EC 1.1.1.290). Catalysed by erythronate-4-phosphate dehydrogenase: pdxB (HF888_09430).
Step 3: 2-Oxo-3-hydroxy-4-phosphobutanoate <=> O-Phospho-4-hydroxy-L-threonine. O-Phospho-4-hydroxy-L-threonine + 2-Oxoglutarate <=> 2-Oxo-3-hydroxy-4-phosphobutanoate + L-Glutamate (R05085, EC 2.6.1.52). Catalysed by phosphoserine aminotransferase: serC (HF888_06480).
Step 4: O-Phospho-4-hydroxy-L-threonine => 2-Amino-3-oxo-4-phosphonooxybutyrate. O-Phospho-4-hydroxy-L-threonine + NAD+ <=> 2-Amino-3-oxo-4-phosphonooxybutyrate + NADH + H+ (R05681, EC 1.1.1.262). Catalysed by 4-hydroxythreonine-4-phosphate dehydrogenase: pdxA (HF888_02300).
Step 5: 2-Amino-3-oxo-4-phosphonooxybutyrate => 3-Amino-2-oxopropyl phosphate. 2-Amino-3-oxo-4-phosphonooxybutyrate <=> 3-Amino-2-oxopropyl phosphate + CO2 (R07406, EC 1.1.1.262). Catalysed by 4-hydroxythreonine-4-phosphate dehydrogenase: pdxA.
Step 6: 3-Amino-2-oxopropyl phosphate => Pyridoxine phosphate. 3-Amino-2-oxopropyl phosphate + 1-Deoxy-D-xylulose 5-phosphate <=> Pyridoxine phosphate + Orthophosphate + 2 H2O (R05838, EC 2.6.99.2). Catalysed by pyridoxine 5-phosphate synthase: pdxJ (HF888_04905).
Step 7: Pyridoxine phosphate => Pyridoxal phosphate. Pyridoxine phosphate + Oxygen <=> Hydrogen peroxide + Pyridoxal phosphate (R00278, EC 1.4.3.5). Catalysed by pyridoxamine 5'-phosphate oxidase: HF888_00960, pdxH (HF888_05490).

[Pyrimidine ribonucleotide biosynthesis, UMP => UDP/UTP,CDP/CTP (module M00052, complete in this genome)]
Step 1: UMP <=> UDP. ATP + UMP <=> ADP + UDP (R00158, EC 2.7.4.22). Catalysed by uridylate kinase: pyrH (HF888_05090).
Step 2: UDP <=> UTP. ATP + UDP <=> ADP + UTP (R00156, EC 2.7.4.6). Catalysed by nucleoside-diphosphate kinase: ndk (HF888_03085).
Step 3: UTP => CTP. ATP + UTP + Ammonia <=> ADP + Orthophosphate + CTP (R00571, EC 6.3.4.2). Catalysed by CTP synthase: HF888_04420. Alternatively: ATP + UTP + L-Glutamine + H2O <=> ADP + Orthophosphate + CTP + L-Glutamate (R00573, EC 6.3.4.2). Catalysed by CTP synthase: HF888_04420.
Step 4: CTP <=> CDP. ATP + CDP <=> ADP + CTP (R00570, EC 2.7.4.6). Catalysed by nucleoside-diphosphate kinase: ndk.

[NAD biosynthesis, aspartate => quinolinate => NAD (module M00115, complete in this genome)]
Step 1: L-Aspartate => Iminoaspartate. L-Aspartate + Oxygen <=> Iminoaspartate + Hydrogen peroxide (R00481, EC 1.4.3.16). Catalysed by L-aspartate oxidase: nadB (HF888_04850).
Step 2: Iminoaspartate => Quinolinate. Quinolinate + 2 H2O + Orthophosphate <=> Iminoaspartate + Glycerone phosphate (R04292, EC 2.5.1.72). Catalysed by quinolinate synthase: nadA (HF888_05935).
Step 3: Quinolinate => Nicotinate D-ribonucleotide. Nicotinate D-ribonucleotide + Diphosphate + CO2 <=> Quinolinate + 5-Phospho-alpha-D-ribose 1-diphosphate (R03348, EC 2.4.2.19). Catalysed by nicotinate-nucleotide pyrophosphorylase (carboxylating): HF888_12980.
Step 4: Nicotinate D-ribonucleotide => Deamino-NAD+. ATP + Nicotinate D-ribonucleotide <=> Diphosphate + Deamino-NAD+ (R03005, EC 2.7.7.18). Catalysed by nicotinate-nucleotide adenylyltransferase: nadD (HF888_03330).
Step 5: Deamino-NAD+ => NAD+. ATP + Deamino-NAD+ + L-Glutamine + H2O <=> AMP + Diphosphate + NAD+ + L-Glutamate (R00257, EC 6.3.5.1). Catalysed by NAD+ synthase (glutamine-hydrolysing): HF888_04175.

[Pantothenate biosynthesis, valine/L-aspartate => pantothenate (module M00119, complete in this genome)]
Step 1: L-Valine <=> 3-Methyl-2-oxobutanoic acid. L-Valine + 2-Oxoglutarate <=> 3-Methyl-2-oxobutanoic acid + L-Glutamate (R01214, EC 2.6.1.42). Catalysed by branched-chain amino acid aminotransferase: HF888_15475.
Step 2: 3-Methyl-2-oxobutanoic acid => 2-Dehydropantoate. 5,10-Methylenetetrahydrofolate + 3-Methyl-2-oxobutanoic acid + H2O <=> Tetrahydrofolate + 2-Dehydropantoate (R01226, EC 2.1.2.11). Catalysed by 3-methyl-2-oxobutanoate hydroxymethyltransferase: panB (HF888_01780).
Step 3: 2-Dehydropantoate => (R)-Pantoate. (R)-Pantoate + NADP+ <=> 2-Dehydropantoate + NADPH + H+ (R02472, EC 1.1.1.169). Catalysed by 2-dehydropantoate 2-reductase: HF888_04265, HF888_14945.
Step 4: New starting compound: L-Aspartate => beta-Alanine. L-Aspartate <=> beta-Alanine + CO2 (R00489, EC 4.1.1.11). Catalysed by aspartate 1-decarboxylase: HF888_01770.
Step 5: (R)-Pantoate + beta-Alanine => Pantothenate. ATP + (R)-Pantoate + beta-Alanine <=> AMP + Diphosphate + Pantothenate (R02473, EC 6.3.2.1). Catalysed by pantoate--beta-alanine ligase: HF888_01775.

[Coenzyme A biosynthesis, pantothenate => CoA (module M00120, complete in this genome)]
Step 1: Pantothenate => D-4'-Phosphopantothenate. ATP + Pantothenate <=> ADP + D-4'-Phosphopantothenate (R03018, EC 2.7.1.33). Catalysed by type III pantothenate kinase: HF888_14590.
Step 2: D-4'-Phosphopantothenate => (R)-4'-Phosphopantothenoyl-L-cysteine. CTP + D-4'-Phosphopantothenate + L-Cysteine <=> CMP + Diphosphate + (R)-4'-Phosphopantothenoyl-L-cysteine (R04231, EC 6.3.2.5). Catalysed by phosphopantothenoylcysteine decarboxylase / phosphopantothenate---cysteine ligase: coaBC (HF888_01205).
Step 3: (R)-4'-Phosphopantothenoyl-L-cysteine => Pantetheine 4'-phosphate. (R)-4'-Phosphopantothenoyl-L-cysteine <=> Pantetheine 4'-phosphate + CO2 (R03269, EC 4.1.1.36). Catalysed by phosphopantothenoylcysteine decarboxylase / phosphopantothenate---cysteine ligase: coaBC.
Step 4: Pantetheine 4'-phosphate => Dephospho-CoA. ATP + Pantetheine 4'-phosphate <=> Diphosphate + Dephospho-CoA (R03035, EC 2.7.7.3). Catalysed by pantetheine-phosphate adenylyltransferase: coaD (HF888_00920).
Step 5: Dephospho-CoA => CoA. ATP + Dephospho-CoA <=> ADP + CoA (R00130, EC 2.7.1.24). Catalysed by dephospho-CoA kinase: HF888_13015.

[Biotin biosynthesis, pimeloyl-ACP/CoA => biotin (module M00123, complete in this genome)]
Step 1: Pimeloyl-[acyl-carrier protein] => 8-Amino-7-oxononanoate. Pimeloyl-[acyl-carrier protein] + L-Alanine <=> 8-Amino-7-oxononanoate + Acyl-carrier protein + CO2 (R10124, EC 2.3.1.47). Catalysed by 8-amino-7-oxononanoate synthase: bioF (HF888_12710).
Step 2: New starting compound: Pimeloyl-CoA => 8-Amino-7-oxononanoate. Pimeloyl-CoA + L-Alanine <=> 8-Amino-7-oxononanoate + CoA + CO2 (R03210, EC 2.3.1.47). Catalysed by 8-amino-7-oxononanoate synthase: bioF.
Step 3: 8-Amino-7-oxononanoate => 7,8-Diaminononanoate. S-Adenosyl-L-methionine + 8-Amino-7-oxononanoate <=> S-Adenosyl-4-methylthio-2-oxobutanoate + 7,8-Diaminononanoate (R03231, EC 2.6.1.62). Catalysed by adenosylmethionine---8-amino-7-oxononanoate aminotransferase: bioA (HF888_10255).
Step 4: 7,8-Diaminononanoate => Dethiobiotin. ATP + 7,8-Diaminononanoate + CO2 <=> ADP + Orthophosphate + Dethiobiotin (R03182, EC 6.3.3.3). Catalysed by dethiobiotin synthetase: bioD (HF888_12695).
Step 5: Dethiobiotin => Biotin. Dethiobiotin + Sulfur donor + 2 S-Adenosyl-L-methionine + 2 e- + 2 H+ <=> Biotin + 2 L-Methionine + 2 5'-Deoxyadenosine (R01078, EC 2.8.1.6). Catalysed by biotin synthase: bioB (HF888_12715).

[Molybdenum cofactor biosynthesis, GTP => molybdenum cofactor (module M00880, complete in this genome)]
Step 1: GTP => (8S)-3',8-Cyclo-7,8-dihydroguanosine 5'-triphosphate. GTP + S-Adenosyl-L-methionine + Reduced acceptor <=> (8S)-3',8-Cyclo-7,8-dihydroguanosine 5'-triphosphate + 5'-Deoxyadenosine + L-Methionine + Acceptor (R09394, EC 4.1.99.22). Catalysed by GTP 3',8-cyclase: moaA (HF888_11025).
Step 2: (8S)-3',8-Cyclo-7,8-dihydroguanosine 5'-triphosphate => Precursor Z. (8S)-3',8-Cyclo-7,8-dihydroguanosine 5'-triphosphate + H2O <=> Precursor Z + Diphosphate (R11372, EC 4.6.1.17). Catalysed by cyclic pyranopterin monophosphate synthase: moaC (HF888_04040).
Step 3: Precursor Z => Molybdopterin. Precursor Z + 2 Thiocarboxy-[sulfur-carrier protein] <=> Molybdopterin + 2 Sulfur-carrier protein (R09395, EC 2.8.1.12). Catalysed by molybdopterin synthase catalytic subunit: moaE (HF888_04030).
